AGORA2 Cutibacterium acnes HL110PA2: Starch and sucrose metabolism
Organism: Cutibacterium acnes HL110PA2
17 reactions and 23 genes.

reaction | equation | compartment | EC | gene rule | PMID
BGLA: 1,4-beta-D-Glucan glucohydrolase | cellobiose + H2O -> 2 D-glucose | cytosol | 3.2.1.21 | HMPREF9576_RS04090 or (WP_002517802.1 or HMPREF9576_RS03890) | -
MADGBG: beta-glucosidase (methyl-alpha-D-glucoside) | H2O + alpha-Methyl-D-glucoside <-> D-glucose + methanol | cytosol | 3.2.1.21 | HMPREF9576_RS04090 | -
MBDGBG: beta-glucosidase | H2O + beta-Methylglucoside <-> D-glucose + methanol | cytosol | 3.2.1.21 | HMPREF9576_RS04090 | -
MLTP4: Maltose phosphorylase | Maltose + phosphate <-> beta D-Glucose 1-phosphate + D-glucose | cytosol | 2.4.1.8 | HMPREF9576_RS03500 and HMPREF9576_RS03500 | -
TREGLUDR2: alpha,alpha-Trehalose:orthophosphate beta-D-glucosyltransferase | phosphate + Trehalose <-> beta D-Glucose 1-phosphate + D-glucose | cytosol | 2.4.1.64 | HMPREF9576_RS03500 and HMPREF9576_RS03500 | -
S1FBFRCTSLT: Sucrose:sucrose 1F-beta-D-fructosyltransferase | 2 Sucrose <-> 1F-beta-D-Fructosylsucrose + D-glucose | cytosol | - | WP_002516151.1 or HMPREF9576_RS00910 | -
GLCP: glycogen phosphorylase | Glycogen + phosphate -> D-Glucose 1-phosphate | cytosol | - | WP_002517298.1 or HMPREF9576_RS10635 | -
G16BPS: 3 phospho D glyceroyl phosphate alpha D glucose 1 phosphate 6 phosphotransferase | 3-Phospho-D-glyceroyl phosphate + D-Glucose 1-phosphate <-> 3-Phospho-D-glycerate + Alpha-D-Glucose 1,6-bisphosphate | cytosol | - | HMPREF9576_RS10695 or WP_011183599.1 or WP_002526097.1 | -
TRE6PS: alpha,alpha-trehalose-phosphate synthase (UDP-forming) | D-Glucose 6-phosphate + UDPglucose -> H+ + alpha,alpha-Trehalose 6-phosphate + UDP | cytosol | 2.4.1.15 | HMPREF9576_RS04240 | -
TRE6PP: trehalose-phosphatase | H2O + alpha,alpha-Trehalose 6-phosphate -> phosphate + Trehalose | cytosol | 3.1.3.12 | HMPREF9576_RS04235 | -
MTI: maltose trehalose isomerase | Trehalose <-> Maltose | cytosol | 5.4.99.16 | (HMPREF9576_RS03475 or WP_002526306.1) or (HMPREF9576_RS05920 or WP_002515157.1) | -
AMALT1: Amylomaltase (maltotriose) | Maltose + maltotriose -> D-glucose + Maltotetraose | cytosol | 2.4.1.25 | HMPREF9576_RS00900 | -
AMALT2: Amylomaltase (maltotetraose) | Maltose + Maltotetraose -> D-glucose + maltopentaose | cytosol | 2.4.1.25 | HMPREF9576_RS00900 | -
AMALT3: Amylomaltase (maltopentaose) | Maltose + maltopentaose -> D-glucose + Maltohexaose | cytosol | 2.4.1.25 | HMPREF9576_RS00900 | -
AMALT4: Amylomaltase (maltohexaose) | Maltose + Maltohexaose -> D-glucose + maltoheptaose | cytosol | 2.4.1.25 | HMPREF9576_RS00900 | -
MALT: Alpha-Glucosidase | H2O + Maltose -> 2 D-glucose | cytosol | 3.2.1.20 | HMPREF9576_RS10150 or (HMPREF9576_RS01305 or WP_002542115.1) | -
TREH: Alpha, Alpha-Trehalase | H2O + Trehalose -> 2 D-glucose | cytosol | 3.2.1.28 | WP_002518535.1 or HMPREF9576_RS10155 | -